One subsystem of Model Exported from COBRA Toolbox (emilpaulitz/PCM), a genome-scale metabolic model of an organism or community that the file does not name: 7 reactions and 4 genes.

- 2 6,7-Dimethyl-8-(D-ribityl)lumazine + 249.053 prot_G00512 -> Riboflavin + 5-Amino-6-(1-D-ribitylamino)uracil in the chloroplast. riboflavin synthase; 2.5.1.9, encoded by ATBur_0_2G20390.
- Orthophosphate + 2 H+, proton + 5-Amino-6-(1-D-ribitylamino)uracil + 3.51706 prot_G01194 -> H2O, water + 5-Amino-6-(5'-phospho-D-ribitylamino)uracil in the chloroplast. 5-amino-6-(5-phospho-D-ribitylamino)uracil phosphohydrolase (reversible) (EC 3.1.3.104), encoded by ATBur_0_4G18770.
- 4 H2O, water + Guanosine triphosphate + 0.0316596 prot_G01338 -> 2 Orthophosphate + Formate + H+, proton + 2,5-Diamino-6-(5-phospho-D-ribosylamino)pyrimidin-4(3H)-one in the chloroplast. GTP 7,8-8,9-dihydrolase (diphosphate-forming) (EC 3.5.4.25), encoded by ATBur_0_5G62930.
- 2 Orthophosphate + Formate + H+, proton + 2,5-Diamino-6-(5-phospho-D-ribosylamino)pyrimidin-4(3H)-one + 0.0316596 prot_G01338 -> 4 H2O, water + Guanosine triphosphate in the chloroplast. GTP 7,8-8,9-dihydrolase (diphosphate-forming) (reversible) (EC 3.5.4.25), encoded by ATBur_0_5G62930.
- H2O, water + H+, proton + 2,5-Diamino-6-(5-phospho-D-ribosylamino)pyrimidin-4(3H)-one + 2.45614 prot_G01059 -> 5-Amino-6-(5'-phosphoribosylamino)uracil + Ammonia in the chloroplast. diaminohydroxyphosphoribosylaminopyrimidine deaminase; 3.5.4.26, encoded by ATBur_0_4G28030.
- NADPH + H+, proton + 5-Amino-6-(5'-phosphoribosylamino)uracil + 1.67493 prot_G01059 -> NADP+ + 5-Amino-6-(5'-phospho-D-ribitylamino)uracil in the chloroplast. aminodioxyphosphoribosylaminopyrimidine reductase; 1.1.1.193, encoded by ATBur_0_4G28030.
- H2O, water + 5-Amino-6-(5'-phospho-D-ribitylamino)uracil + 3.51706 prot_G01194 -> Orthophosphate + 2 H+, proton + 5-Amino-6-(1-D-ribitylamino)uracil in the chloroplast. 5-amino-6-(5-phospho-D-ribitylamino)uracil phosphohydrolase (EC 3.1.3.104), encoded by ATBur_0_4G18770.

Subsystem: MetaCyc:flavin biosynthesis I (bacteria and plants)